Cardiolipin Biosynthesis CL(8:0/11:0/i-18:0/19:0) (SMP0226929)

Organism: Homo sapiens
Category: Metabolite Pathway / Metabolic

Summary
Cardiolipin (CL) is an important component of the inner mitochondrial membrane where it constitutes about 20% of the total lipid composition. It is essential for the optimal function of numerous enzymes that are involved in mitochondrial energy metabolism (Wikipedia). Cardiolipin biosynthesis occurs mainly in the mitochondria, but there also exists an alternative synthesis route for CDP-diacylglycerol that takes place in the endoplasmic reticulum. This second route may supplement this pathway. All membrane-localized enzymes are coloured dark green in the image. First, dihydroxyacetone phosphate (or glycerone phosphate) from glycolysis is used by the cytosolic enzyme glycerol-3-phosphate dehydrogenase [NAD(+)] to synthesize sn-glycerol 3-phosphate. Second, the mitochondrial outer membrane enzyme glycerol-3-phosphate acyltransferase esterifies an acyl-group to the sn-1 position of sn-glycerol 3-phosphate to form 1-acyl-sn-glycerol 3-phosphate (lysophosphatidic acid or LPA). Third, the enzyme 1-acyl-sn-glycerol-3-phosphate acyltransferase converts LPA into phosphatidic acid (PA or 1,2-diacyl-sn-glycerol 3-phosphate) by esterifying an acyl-group to the sn-2 position of the glycerol backbone. PA is then transferred to the inner mitochondrial membrane to continue cardiolipin synthesis. Fourth, magnesium-dependent phosphatidate cytidylyltransferase catalyzes the conversion of PA into CDP-diacylglycerol. Fifth, CDP-diacylglycerol--glycerol-3-phosphate 3-phosphatidyltransferase synthesizes phosphatidylglycerophosphate (PGP). Sixth, phosphatidylglycerophosphatase and protein-tyrosine phosphatase dephosphorylates PGP to form phosphatidylglycerol (PG). Last, cardiolipin synthase catalyzes the synthesis of cardiolipin by transferring a phosphatidyl group from a second CDP-diacylglycerol to PG. It requires a divalent metal cation cofactor.

References
PMID 16678169, PMID 21173190, PMID 22409430, PMID 16460752, PMID 24549054, PMID 7772607, PMID 14702039, PMID 17974005